Pool reactions in Homo sapiens
Subsystem of blankName (saracardoso/Metabolic_Models), a genome-scale metabolic model of Homo sapiens. It holds 25 reactions and 19 genes.

1. MAR00010, EC 3.1.1.23
   1-acylglycerol-VLDL pool + H2O -> glycerol + fatty acid-VLDL pool  (cytosol)
   Genes: MGLL or ABHD12 or ABHD6 Closed in the default model.

2. MAR00011
   0.5 fatty acid-chylomicron pool + 0.5 fatty acid-VLDL pool -> fatty acid-uptake pool  (extracellular) Closed in the default model.

3. MAR00012
   fatty acid-uptake pool -> 0.0001 (10Z)-heptadecenoic acid + 0.0001 (11Z,14Z)-eicosadienoic acid + 0.0001 (11Z,14Z,17Z)-eicosatrienoic acid + 0.0001 (13Z)-eicosenoic acid + 0.0001 (13Z)-octadecenoic acid + 0.0001 (13Z,16Z)-docosadienoic acid + 0.0001 (4Z,7Z,10Z,13Z,16Z)-DPA + 0.0001 (6Z,9Z)-octadecadienoic acid + 0.0001 (6Z,9Z,12Z,15Z,18Z)-TPA + 0.0001 (6Z,9Z,12Z,15Z,18Z,21Z)-THA + 0.0001 (7Z)-octadecenoic acid + 0.0001 (7Z)-tetradecenoic acid + 0.0001 (9E)-tetradecenoic acid + 0.0001 (9Z,12Z,15Z,18Z)-TTA + 0.0001 (9Z,12Z,15Z,18Z,21Z)-TPA + 0.0001 10,13,16,19-docosatetraenoic acid + 0.0001 10,13,16-docosatriynoic acid + 0.0001 12,15,18,21-tetracosatetraenoic acid + 0.0001 13,16,19-docosatrienoic acid + 0.0001 7-palmitoleic acid + 0.0001 8,11-eicosadienoic acid + 0.0001 9-eicosenoic acid + 0.0001 9-heptadecylenic acid + 0.0001 adrenic acid + 0.0082 arachidonate + 0.0001 behenic acid + 0.0001 cerotic acid + 0.0001 cis-cetoleic acid + 0.0001 cis-erucic acid + 0.0001 cis-gondoic acid + 0.0001 cis-vaccenic acid + 0.0041 DHA + 0.002 dihomo-gamma-linolenate + 0.0001 DPA + 0.0001 eicosanoate + 0.0001 elaidate + 0.001 EPA + 0.0001 gamma-linolenate + 0.0001 henicosanoic acid + 0.0001 lauric acid + 0.0001 lignocerate + 0.1535 linoleate + 0.0092 linolenate + 0.0001 margaric acid + 0.0001 mead acid + 0.0338 myristic acid + 0.0001 nervonic acid + 0.0001 nonadecylic acid + 0.3837 oleate + 0.0001 omega-3-arachidonic acid + 0.3015 palmitate + 0.0522 palmitolate + 0.0001 pentadecylic acid + 0.0001 physeteric acid + 0.046 stearate + 0.0001 stearidonic acid + 0.0001 tricosanoic acid + 0.0001 tridecylic acid + 0.0001 ximenic acid  (extracellular) Closed in the default model.

4. MAR00013, EC 3.1.1.34
   HDL -> 20 cholesterol + 160 cholesterol-ester pool + HDL remnant  (extracellular)
   Genes: LPL Closed in the default model.

5. MAR00014, EC 3.1.1.34
   LDL -> 680 cholesterol + 1515 cholesterol-ester pool + LDL remnant  (extracellular)
   Genes: LPL Closed in the default model.

6. MAR00477
   2 bile-PC pool + PC-LD pool + PE-LD pool -> phospholipids extracellular pool  (extracellular) Closed in the default model.

7. MAR01185
   4(R)-hydroxy-dodec-(6Z)-enoate + CoA -> (2E)-dodecenoyl-CoA + H+ + O2  (mitochondria)

8. MAR01227
   4(S)-hydroxy-dodec-(6Z)-enoate + CoA -> (2E)-dodecenoyl-CoA + H+ + O2  (mitochondria)

9. MAR05233
   HDL remnant -> 2 apoA1 + 30 H+ + 90 PC-LD pool + 25 PE-LD pool + 30 PS-LD pool + 75 SM pool  (lysosome) Closed in the default model.

10. MAR05234
   2 apoA1 + 20 cholesterol + 160 cholesterol-ester pool + 30 H+ + 90 PC-LD pool + 25 PE-LD pool + 30 PS-LD pool + 75 SM pool -> HDL  (endoplasmic reticulum) Closed in the default model.

11. MAR05238
   LDL remnant -> 25 2-lysolecithin pool + apoB100 + 110 CDP-diacylglycerol-LD-PI pool + 220 H+ + 425 PC-LD pool + 30 PE-LD pool + 160 SM pool  (lysosome)

12. MAR05239
   25 2-lysolecithin pool + apoB100 + 110 CDP-diacylglycerol-LD-PI pool + 680 cholesterol + 1515 cholesterol-ester pool + 220 H+ + 425 PC-LD pool + 30 PE-LD pool + 160 SM pool -> LDL  (endoplasmic reticulum) Closed in the default model.

13. MAR05243
   VLDL remnant -> 165 2-lysolecithin pool + apoB100 + 7 apoE + 500 cholesterol + 1645 cholesterol-ester pool + H+ + 2165 PC-LD pool + 185 PE-LD pool + PI pool + 755 SM pool  (lysosome) Closed in the default model.

14. cholesterol-ester pool formation and breakdown
   cholesterol-ester pool <-> 0.0004 cholesterol-ester-10,13,16,19-docosa + 0.0004 cholesterol-ester-10,13,16-docosa + 0.0004 cholesterol-ester-10-hepta + 0.0004 cholesterol-ester-11,14,17-eico + 0.0004 cholesterol-ester-11,14-eicosa + 0.0004 cholesterol-ester-11-docose + 0.0004 cholesterol-ester-11-eico + 0.0004 cholesterol-ester-12,15,18,21-tetracosa + 0.0004 cholesterol-ester-13,16,19-doco + 0.0004 cholesterol-ester-13,16-docosa + 0.0004 cholesterol-ester-13-docose + 0.0004 cholesterol-ester-13-eicose + 0.0004 cholesterol-ester-13-octade + 0.0004 cholesterol-ester-15-tetra + 0.0278 cholesterol-ester-4,7,10,13,16,19-doco + 0.0038 cholesterol-ester-4,7,10,13,16-docosa + 0.0116 cholesterol-ester-5,8,11,14,17-eico + 0.0004 cholesterol-ester-5,8,11-eico + 0.0004 cholesterol-ester-5-tetra + 0.0004 cholesterol-ester-6,9,12,15,18,21-tetra + 0.0004 cholesterol-ester-6,9,12,15,18-tetraco + 0.0025 cholesterol-ester-6,9,12,15-octa + 0.0004 cholesterol-ester-6,9-octa + 0.0059 cholesterol-ester-7,10,13,16,19-docosa + 0.0014 cholesterol-ester-7,10,13,16-docosa + 0.0004 cholesterol-ester-7-hexa + 0.0004 cholesterol-ester-7-octade + 0.0004 cholesterol-ester-7-tetrade + 0.0115 cholesterol-ester-8,11,14,17-eico + 0.0004 cholesterol-ester-8,11-eico + 0.0004 cholesterol-ester-9,12,15,18,21-tetra + 0.0004 cholesterol-ester-9,12,15,18-tetraco + 0.0004 cholesterol-ester-9-eicose + 0.0004 cholesterol-ester-9-heptade + 0.0004 cholesterol-ester-9-octa + 0.0004 cholesterol-ester-9-tetrade + 0.1083 cholesterol-ester-arach + 0.025 cholesterol-ester-cis-vac + 0.0215 cholesterol-ester-dihomo-gamma + 0.0004 cholesterol-ester-docosa + 0.0004 cholesterol-ester-eico + 0.0029 cholesterol-ester-gamma-lin + 0.0004 cholesterol-ester-heneico + 0.0004 cholesterol-ester-hepta + 0.0004 cholesterol-ester-hexacosa + 0.0004 cholesterol-ester-hexecose + 0.0004 cholesterol-ester-laur + 0.1915 cholesterol-ester-lin + 0.0084 cholesterol-ester-linolen + 0.0133 cholesterol-ester-myrist + 0.0004 cholesterol-ester-nanode + 0.1545 cholesterol-ester-ol + 0.222 cholesterol-ester-palm + 0.0219 cholesterol-ester-palmn + 0.0004 cholesterol-ester-penta + 0.1498 cholesterol-ester-stea + 0.0004 cholesterol-ester-tetraco + 0.0004 cholesterol-ester-trico + 0.0004 cholesterol-ester-tridec  (lysosome)

15. MAR05244
   165 2-lysolecithin pool + apoB100 + 7 apoE + 500 cholesterol + 1645 cholesterol-ester pool + H+ + 2165 PC-LD pool + 185 PE-LD pool + PI pool + 755 SM pool + 10385 TAG-VLDL pool -> VLDL  (endoplasmic reticulum) Closed in the default model.

16. MAR05247
   chylomicron remnant -> 2-lysolecithin pool + apoB48 + apoE + 2 cholesterol + 3 cholesterol-ester pool + 2 H+ + PC-LD pool + PE-LD pool + PI pool + PS-LD pool + SM pool + 90 TAG-chylomicron pool  (lysosome) Closed in the default model.

17. MAR09022
   TAG-extraction -> 0.5 TAG-chylomicron pool + 0.5 TAG-VLDL pool  (extracellular)

18. 1-acylglycerol-3-phosphate pool formation and breakdown
   1-acylglycerol-3P pool <-> 0.0004 1-acylglycerol-3P-10,13,16,19-doco + 0.0004 1-acylglycerol-3P-10,13,16-docosa + 0.0004 1-acylglycerol-3P-10-heptade + 0.0004 1-acylglycerol-3P-11,14,17-eico + 0.0004 1-acylglycerol-3P-11,14-eicosa + 0.0004 1-acylglycerol-3P-11-docose + 0.0004 1-acylglycerol-3P-11-eico + 0.0004 1-acylglycerol-3P-12,15,18,21-tetra + 0.0004 1-acylglycerol-3P-13,16,19-doco + 0.0004 1-acylglycerol-3P-13,16-docosa + 0.0004 1-acylglycerol-3P-13-docose + 0.0004 1-acylglycerol-3P-13-eicose + 0.0004 1-acylglycerol-3P-13-octade + 0.0004 1-acylglycerol-3P-15-tetra + 0.0278 1-acylglycerol-3P-4,7,10,13,16,19-doco + 0.0038 1-acylglycerol-3P-4,7,10,13,16-docosa + 0.0116 1-acylglycerol-3P-5,8,11,14,17-eico + 0.0004 1-acylglycerol-3P-5,8,11-eico + 0.0004 1-acylglycerol-3P-5-tetrade + 0.0004 1-acylglycerol-3P-6,9,12,15,18,21-tetra + 0.0004 1-acylglycerol-3P-6,9,12,15,18-tetraco + 0.0025 1-acylglycerol-3P-6,9,12,15-octa + 0.0004 1-acylglycerol-3P-6,9-octa + 0.0059 1-acylglycerol-3P-7,10,13,16,19-docosa + 0.0014 1-acylglycerol-3P-7,10,13,16-docosa + 0.0004 1-acylglycerol-3P-7-hexade + 0.0004 1-acylglycerol-3P-7-octade + 0.0004 1-acylglycerol-3P-7-tetrade + 0.0115 1-acylglycerol-3P-8,11,14,17-eico + 0.0004 1-acylglycerol-3P-8,11-eico + 0.0004 1-acylglycerol-3P-9,12,15,18,21-tetra + 0.0004 1-acylglycerol-3P-9,12,15,18-tetraco + 0.0004 1-acylglycerol-3P-9-eicose + 0.0004 1-acylglycerol-3P-9-heptade + 0.0004 1-acylglycerol-3P-9-octade + 0.0004 1-acylglycerol-3P-9-tetrade + 0.1083 1-acylglycerol-3P-arach + 0.025 1-acylglycerol-3P-cis-vac + 0.0215 1-acylglycerol-3P-dihomo-gamma + 0.0004 1-acylglycerol-3P-docosa + 0.0004 1-acylglycerol-3P-eico + 0.0029 1-acylglycerol-3P-gamma-lin + 0.0004 1-acylglycerol-3P-heneico + 0.0004 1-acylglycerol-3P-heptade + 0.0004 1-acylglycerol-3P-hexacosa + 0.0004 1-acylglycerol-3P-hexecose + 0.0004 1-acylglycerol-3P-laur + 0.1915 1-acylglycerol-3P-lin + 0.0084 1-acylglycerol-3P-linolen + 0.0133 1-acylglycerol-3P-myrist + 0.0004 1-acylglycerol-3P-nanode + 0.1545 1-acylglycerol-3P-ol + 0.222 1-acylglycerol-3P-palm + 0.0219 1-acylglycerol-3P-palmn + 0.0004 1-acylglycerol-3P-pentade + 0.1498 1-acylglycerol-3P-stea + 0.0004 1-acylglycerol-3P-tetraco + 0.0004 1-acylglycerol-3P-trico + 0.0004 1-acylglycerol-3P-tridec  (cytosol)

19. MAR00561
   0.0001 1-acylglycerol-3P-10,13,16,19-doco + 0.0001 1-acylglycerol-3P-10,13,16-docosa + 0.0001 1-acylglycerol-3P-10-heptade + 0.0001 1-acylglycerol-3P-11,14,17-eico + 0.0001 1-acylglycerol-3P-11,14-eicosa + 0.0001 1-acylglycerol-3P-11-docose + 0.0001 1-acylglycerol-3P-11-eico + 0.0001 1-acylglycerol-3P-12,15,18,21-tetra + 0.0001 1-acylglycerol-3P-13,16,19-doco + 0.0001 1-acylglycerol-3P-13,16-docosa + 0.0001 1-acylglycerol-3P-13-docose + 0.0001 1-acylglycerol-3P-13-eicose + 0.0001 1-acylglycerol-3P-13-octade + 0.0001 1-acylglycerol-3P-15-tetra + 0.0081 1-acylglycerol-3P-4,7,10,13,16,19-doco + 0.0016 1-acylglycerol-3P-4,7,10,13,16-docosa + 0.0003 1-acylglycerol-3P-5,8,11,14,17-eico + 0.0001 1-acylglycerol-3P-5,8,11-eico + 0.0001 1-acylglycerol-3P-5-tetrade + 0.0001 1-acylglycerol-3P-6,9,12,15,18,21-tetra + 0.0001 1-acylglycerol-3P-6,9,12,15,18-tetraco + 0.0025 1-acylglycerol-3P-6,9,12,15-octa + 0.0001 1-acylglycerol-3P-6,9-octa + 0.0018 1-acylglycerol-3P-7,10,13,16,19-docosa + 0.0032 1-acylglycerol-3P-7,10,13,16-docosa + 0.0229 1-acylglycerol-3P-7-hexade + 0.0001 1-acylglycerol-3P-7-octade + 0.0001 1-acylglycerol-3P-7-tetrade + 0.0001 1-acylglycerol-3P-8,11,14,17-eico + 0.0001 1-acylglycerol-3P-8,11-eico + 0.0001 1-acylglycerol-3P-9,12,15,18,21-tetra + 0.0001 1-acylglycerol-3P-9,12,15,18-tetraco + 0.0001 1-acylglycerol-3P-9-eicose + 0.0001 1-acylglycerol-3P-9-heptade + 0.0001 1-acylglycerol-3P-9-octade + 0.0001 1-acylglycerol-3P-9-tetrade + 0.0521 1-acylglycerol-3P-arach + 0.0217 1-acylglycerol-3P-cis-vac + 0.0023 1-acylglycerol-3P-dihomo-gamma + 0.0001 1-acylglycerol-3P-docosa + 0.0001 1-acylglycerol-3P-eico + 0.003 1-acylglycerol-3P-gamma-lin + 0.0001 1-acylglycerol-3P-heneico + 0.0001 1-acylglycerol-3P-heptade + 0.0001 1-acylglycerol-3P-hexacosa + 0.0001 1-acylglycerol-3P-hexecose + 0.0001 1-acylglycerol-3P-laur + 0.281 1-acylglycerol-3P-lin + 0.0119 1-acylglycerol-3P-linolen + 0.0024 1-acylglycerol-3P-myrist + 0.0001 1-acylglycerol-3P-nanode + 0.4226 1-acylglycerol-3P-ol + 0.12 1-acylglycerol-3P-palm + 0.0001 1-acylglycerol-3P-palmn + 0.0001 1-acylglycerol-3P-pentade + 0.0384 1-acylglycerol-3P-stea + 0.0001 1-acylglycerol-3P-tetraco + 0.0001 1-acylglycerol-3P-trico + 0.0001 1-acylglycerol-3P-tridec -> 1-acylglycerol-3P-bile-PC pool  (cytosol)
   Evidence: PMID 3111757

20. acyl-CoA pool formation and breakdown
   acyl-CoA pool -> 0.0004 (10Z)-heptadecenoyl-CoA + 0.0004 (11Z)-docosenoyl-CoA + 0.0004 (11Z)-eicosenoyl-CoA + 0.0004 (11Z,14Z)-eicosadienoyl-CoA + 0.0004 (11Z,14Z,17Z)-eicosatrienoyl-CoA + 0.0004 (13Z)-docosenoyl-CoA + 0.0004 (13Z)-eicosenoyl-CoA + 0.0004 (13Z)-octadecenoyl-CoA + 0.0004 (13Z,16Z)-docosadienoyl-CoA + 0.0004 (15Z)-tetracosenoyl-CoA + 0.0038 (4Z,7Z,10Z,13Z,16Z)-docosapentaenoyl-CoA + 0.0278 (4Z,7Z,10Z,13Z,16Z,19Z)-docosahexaenoyl-CoA + 0.0004 (5Z,8Z,11Z)-eicosatrienoyl-CoA + 0.0116 (5Z,8Z,11Z,14Z,17Z)-eicosapentaenoyl-CoA + 0.0004 (6Z,9Z)-octadecadienoyl-CoA + 0.0025 (6Z,9Z,12Z,15Z)-octadecatetraenoyl-CoA + 0.0004 (6Z,9Z,12Z,15Z,18Z)-tetracosapentaenoyl-CoA + 0.0004 (6Z,9Z,12Z,15Z,18Z,21Z)-tetracosahexaenoyl-CoA + 0.0004 (7Z)-octadecenoyl-CoA + 0.0004 (7Z)-tetradecenoyl-CoA + 0.0014 (7Z,10Z,13Z,16Z)-docosatetraenoyl-CoA + 0.0059 (7Z,10Z,13Z,16Z,19Z)-docosapentaenoyl-CoA + 0.0004 (8Z,11Z)-eicosadienoyl-CoA + 0.0115 (8Z,11Z,14Z,17Z)-eicosatetraenoyl-CoA + 0.0004 (9E)-octadecenoyl-CoA + 0.0004 (9E)-tetradecenoyl-CoA + 0.0004 (9Z,12Z,15Z,18Z)-tetracosatetraenoyl-CoA + 0.0004 (9Z,12Z,15Z,18Z,21Z)-tetracosapentaenoyl-CoA + 0.0004 10,13,16,19-docosatetraenoyl-CoA + 0.0004 10,13,16-docosatrienoyl-CoA + 0.0004 12,15,18,21-tetracosatetraenoyl-CoA + 0.0004 13,16,19-docosatrienoyl-CoA + 0.0004 5-tetradecenoyl-CoA + 0.0004 7-hexadecenoyl-CoA + 0.0004 9-eicosenoyl-CoA + 0.0004 9-heptadecenoyl-CoA + 0.1083 arachidonyl-CoA + 0.025 cis-vaccenoyl-CoA + 0.0215 dihomo-gamma-linolenoyl-CoA + 0.0004 docosanoyl-CoA + 0.0004 eicosanoyl-CoA + 0.0029 gamma-linolenoyl-CoA + 0.0004 heneicosanoyl-CoA + 0.0004 heptadecanoyl-CoA + 0.0004 hexacosanoyl-CoA + 0.0004 hexacosenoyl-CoA + 0.0004 lauroyl-CoA + 0.0084 linolenoyl-CoA + 0.1915 linoleoyl-CoA + 0.0133 myristoyl-CoA + 0.0004 nonadecanoyl-CoA + 0.1545 oleoyl-CoA + 0.0219 palmitoleoyl-CoA + 0.222 palmitoyl-CoA + 0.0004 pentadecanoyl-CoA + 0.1498 stearoyl-CoA + 0.0004 tetracosanoyl-CoA + 0.0004 tricosanoyl-CoA + 0.0004 tridecanoyl-CoA  (cytosol) Closed in the default model.

21. MAR00553
   0.0001 (10Z)-heptadecenoyl-CoA + 0.0001 (11Z)-docosenoyl-CoA + 0.0001 (11Z)-eicosenoyl-CoA + 0.0001 (11Z,14Z)-eicosadienoyl-CoA + 0.0001 (11Z,14Z,17Z)-eicosatrienoyl-CoA + 0.0001 (13Z)-docosenoyl-CoA + 0.0001 (13Z)-eicosenoyl-CoA + 0.0001 (13Z)-octadecenoyl-CoA + 0.0001 (13Z,16Z)-docosadienoyl-CoA + 0.0001 (15Z)-tetracosenoyl-CoA + 0.0016 (4Z,7Z,10Z,13Z,16Z)-docosapentaenoyl-CoA + 0.0081 (4Z,7Z,10Z,13Z,16Z,19Z)-docosahexaenoyl-CoA + 0.0001 (5Z,8Z,11Z)-eicosatrienoyl-CoA + 0.0003 (5Z,8Z,11Z,14Z,17Z)-eicosapentaenoyl-CoA + 0.0001 (6Z,9Z)-octadecadienoyl-CoA + 0.0025 (6Z,9Z,12Z,15Z)-octadecatetraenoyl-CoA + 0.0001 (6Z,9Z,12Z,15Z,18Z)-tetracosapentaenoyl-CoA + 0.0001 (6Z,9Z,12Z,15Z,18Z,21Z)-tetracosahexaenoyl-CoA + 0.0001 (7Z)-octadecenoyl-CoA + 0.0001 (7Z)-tetradecenoyl-CoA + 0.0032 (7Z,10Z,13Z,16Z)-docosatetraenoyl-CoA + 0.0018 (7Z,10Z,13Z,16Z,19Z)-docosapentaenoyl-CoA + 0.0001 (8Z,11Z)-eicosadienoyl-CoA + 0.0001 (8Z,11Z,14Z,17Z)-eicosatetraenoyl-CoA + 0.0001 (9E)-octadecenoyl-CoA + 0.0001 (9E)-tetradecenoyl-CoA + 0.0001 (9Z,12Z,15Z,18Z)-tetracosatetraenoyl-CoA + 0.0001 (9Z,12Z,15Z,18Z,21Z)-tetracosapentaenoyl-CoA + 0.0001 10,13,16,19-docosatetraenoyl-CoA + 0.0001 10,13,16-docosatrienoyl-CoA + 0.0001 12,15,18,21-tetracosatetraenoyl-CoA + 0.0001 13,16,19-docosatrienoyl-CoA + 0.0001 5-tetradecenoyl-CoA + 0.0229 7-hexadecenoyl-CoA + 0.0001 9-eicosenoyl-CoA + 0.0001 9-heptadecenoyl-CoA + 0.0521 arachidonyl-CoA + 0.0217 cis-vaccenoyl-CoA + 0.0023 dihomo-gamma-linolenoyl-CoA + 0.0001 docosanoyl-CoA + 0.0001 eicosanoyl-CoA + 0.003 gamma-linolenoyl-CoA + 0.0001 heneicosanoyl-CoA + 0.0001 heptadecanoyl-CoA + 0.0001 hexacosanoyl-CoA + 0.0001 hexacosenoyl-CoA + 0.0001 lauroyl-CoA + 0.0119 linolenoyl-CoA + 0.281 linoleoyl-CoA + 0.0024 myristoyl-CoA + 0.0001 nonadecanoyl-CoA + 0.4226 oleoyl-CoA + 0.0001 palmitoleoyl-CoA + 0.12 palmitoyl-CoA + 0.0001 pentadecanoyl-CoA + 0.0384 stearoyl-CoA + 0.0001 tetracosanoyl-CoA + 0.0001 tricosanoyl-CoA + 0.0001 tridecanoyl-CoA -> acyl-CoA-bile-PC pool  (cytosol)
   Evidence: PMID 3111757

22. cholesterol-ester pool formation and breakdown
   cholesterol-ester pool -> 0.0004 cholesterol-ester-10,13,16,19-docosa + 0.0004 cholesterol-ester-10,13,16-docosa + 0.0004 cholesterol-ester-10-hepta + 0.0004 cholesterol-ester-11,14,17-eico + 0.0004 cholesterol-ester-11,14-eicosa + 0.0004 cholesterol-ester-11-docose + 0.0004 cholesterol-ester-11-eico + 0.0004 cholesterol-ester-12,15,18,21-tetracosa + 0.0004 cholesterol-ester-13,16,19-doco + 0.0004 cholesterol-ester-13,16-docosa + 0.0004 cholesterol-ester-13-docose + 0.0004 cholesterol-ester-13-eicose + 0.0004 cholesterol-ester-13-octade + 0.0004 cholesterol-ester-15-tetra + 0.0278 cholesterol-ester-4,7,10,13,16,19-doco + 0.0038 cholesterol-ester-4,7,10,13,16-docosa + 0.0116 cholesterol-ester-5,8,11,14,17-eico + 0.0004 cholesterol-ester-5,8,11-eico + 0.0004 cholesterol-ester-5-tetra + 0.0004 cholesterol-ester-6,9,12,15,18,21-tetra + 0.0004 cholesterol-ester-6,9,12,15,18-tetraco + 0.0025 cholesterol-ester-6,9,12,15-octa + 0.0004 cholesterol-ester-6,9-octa + 0.0059 cholesterol-ester-7,10,13,16,19-docosa + 0.0014 cholesterol-ester-7,10,13,16-docosa + 0.0004 cholesterol-ester-7-hexa + 0.0004 cholesterol-ester-7-octade + 0.0004 cholesterol-ester-7-tetrade + 0.0115 cholesterol-ester-8,11,14,17-eico + 0.0004 cholesterol-ester-8,11-eico + 0.0004 cholesterol-ester-9,12,15,18,21-tetra + 0.0004 cholesterol-ester-9,12,15,18-tetraco + 0.0004 cholesterol-ester-9-eicose + 0.0004 cholesterol-ester-9-heptade + 0.0004 cholesterol-ester-9-octa + 0.0004 cholesterol-ester-9-tetrade + 0.1083 cholesterol-ester-arach + 0.025 cholesterol-ester-cis-vac + 0.0215 cholesterol-ester-dihomo-gamma + 0.0004 cholesterol-ester-docosa + 0.0004 cholesterol-ester-eico + 0.0029 cholesterol-ester-gamma-lin + 0.0004 cholesterol-ester-heneico + 0.0004 cholesterol-ester-hepta + 0.0004 cholesterol-ester-hexacosa + 0.0004 cholesterol-ester-hexecose + 0.0004 cholesterol-ester-laur + 0.1915 cholesterol-ester-lin + 0.0084 cholesterol-ester-linolen + 0.0133 cholesterol-ester-myrist + 0.0004 cholesterol-ester-nanode + 0.1545 cholesterol-ester-ol + 0.222 cholesterol-ester-palm + 0.0219 cholesterol-ester-palmn + 0.0004 cholesterol-ester-penta + 0.1498 cholesterol-ester-stea + 0.0004 cholesterol-ester-tetraco + 0.0004 cholesterol-ester-trico + 0.0004 cholesterol-ester-tridec  (endoplasmic reticulum) Closed in the default model.

23. MAR00031
   0.19 1,2-diacylglycerol-LD-TAG pool + 0.0014 1-acyl-PE pool + 0.0024 1-radyl-2-acyl-sn-glycero-3-phosphocholine + 0.0006 2-lysolecithin pool + 0.005 cholesterol + 0.34 cholesterol-ester pool + 0.0008 O-1-alk-1-enyl-2-acyl-sn-glycero-3-phosphoethanolamine + 0.0092 PC-LD pool + 0.0034 PE-LD pool + 0.0016 PI pool + 0.0002 PS-LD pool + 0.0004 SM pool + 0.44 TAG-LD pool + 0.005 fatty acid pool -> lipid droplet  (cytosol)
   Genes: PLIN3 or FITM1 or PLIN2 or PLIN1 or PLIN4 or BSCL2 or CIDEA or FITM2 Closed in the default model.

24. MAR00032
   lipid droplet -> 0.19 1,2-diacylglycerol-LD-TAG pool + 0.0014 1-acyl-PE pool + 0.0024 1-radyl-2-acyl-sn-glycero-3-phosphocholine + 0.0006 2-lysolecithin pool + 0.005 cholesterol + 0.34 cholesterol-ester pool + 0.0008 O-1-alk-1-enyl-2-acyl-sn-glycero-3-phosphoethanolamine + 0.0092 PC-LD pool + 0.0034 PE-LD pool + 0.0016 PI pool + 0.0002 PS-LD pool + 0.0004 SM pool + 0.44 TAG-LD pool + 0.005 fatty acid pool  (cytosol)
   Genes: PRKACA or PRKACB or PRKACG or FABP4 or PPP1CA or PPP1CC or PPP1CB Closed in the default model.

25. Fatty acid pool formation and breakdown
   fatty acid pool -> 0.0004 (10Z)-heptadecenoic acid + 0.0004 (11Z,14Z)-eicosadienoic acid + 0.0004 (11Z,14Z,17Z)-eicosatrienoic acid + 0.0004 (13Z)-eicosenoic acid + 0.0004 (13Z)-octadecenoic acid + 0.0004 (13Z,16Z)-docosadienoic acid + 0.0038 (4Z,7Z,10Z,13Z,16Z)-DPA + 0.0004 (6Z,9Z)-octadecadienoic acid + 0.0004 (6Z,9Z,12Z,15Z,18Z)-TPA + 0.0004 (6Z,9Z,12Z,15Z,18Z,21Z)-THA + 0.0004 (7Z)-octadecenoic acid + 0.0004 (7Z)-tetradecenoic acid + 0.0004 (9E)-tetradecenoic acid + 0.0004 (9Z,12Z,15Z,18Z)-TTA + 0.0004 (9Z,12Z,15Z,18Z,21Z)-TPA + 0.0004 10,13,16,19-docosatetraenoic acid + 0.0004 10,13,16-docosatriynoic acid + 0.0004 12,15,18,21-tetracosatetraenoic acid + 0.0004 13,16,19-docosatrienoic acid + 0.0004 7-palmitoleic acid + 0.0004 8,11-eicosadienoic acid + 0.0004 9-eicosenoic acid + 0.0004 9-heptadecylenic acid + 0.0014 adrenic acid + 0.1083 arachidonate + 0.0004 behenic acid + 0.0004 cerotic acid + 0.0004 cis-cetoleic acid + 0.0004 cis-erucic acid + 0.0004 cis-gondoic acid + 0.025 cis-vaccenic acid + 0.0278 DHA + 0.0215 dihomo-gamma-linolenate + 0.0059 DPA + 0.0004 eicosanoate + 0.0004 elaidate + 0.0116 EPA + 0.0029 gamma-linolenate + 0.0004 henicosanoic acid + 0.0004 lauric acid + 0.0004 lignocerate + 0.1915 linoleate + 0.0084 linolenate + 0.0004 margaric acid + 0.0004 mead acid + 0.0133 myristic acid + 0.0004 nervonic acid + 0.0004 nonadecylic acid + 0.1545 oleate + 0.0115 omega-3-arachidonic acid + 0.222 palmitate + 0.0219 palmitolate + 0.0004 pentadecylic acid + 0.0004 physeteric acid + 0.1498 stearate + 0.0025 stearidonic acid + 0.0004 tricosanoic acid + 0.0004 tridecylic acid + 0.0004 ximenic acid  (cytosol) Closed in the default model.

Genes: MGLL, ABHD12, ABHD6, LPL, PLIN3, FITM1, PLIN2, PLIN1, PLIN4, BSCL2, CIDEA, FITM2, PRKACA, PRKACB, PRKACG, FABP4, PPP1CA, PPP1CC, PPP1CB